Amino sugar and nucleotide sugar metabolism in Latilactobacillus sakei
Subsystem of Latilactobacillus_sakei_ELA214065_testmultiplegenomes (TheMEMOLab/SalmonMicrobialGenomeAtlas_SMGA), a genome-scale metabolic model of Latilactobacillus sakei. It holds 11 reactions and 12 genes.
The model file names no subsystems; reactions are grouped by the subsystem or pathway that their identifiers have in BiGG, VMH, KEGG or MetaCyc, so a group may be only a fragment of its pathway.

1. N Acetyl D glucosamine 6 phosphate amidohydrolase, EC 3.5.1.25
   H2O + N-Acetyl-D-glucosamine 6-phosphate <=> Acetate + D-Glucosamine 6-phosphate  (cytosol)
   Genes: Latilactobacillus_sakei_ELA214065__testmultiplegenomes.RAST.CDS.962

2. D glucosamine 6 phosphate aminohydrolase ketol isomerizing, EC 3.5.99.6
   H2O + D-Glucosamine 6-phosphate => Ammonium + D-Fructose 6-phosphate  (cytosol)
   Genes: Latilactobacillus_sakei_ELA214065__testmultiplegenomes.RAST.CDS.18

3. D Glucosamine 1 phosphate 1 6 phosphomutase, EC 5.4.2.10
   D-Glucosamine 1-phosphate <=> D-Glucosamine 6-phosphate  (cytosol)
   Genes: Latilactobacillus_sakei_ELA214065__testmultiplegenomes.RAST.CDS.642 or Latilactobacillus_sakei_ELA214065__testmultiplegenomes.RAST.CDS.1364

4. N Acetyl D glucosamine 6 phosphate 2 epimerase, EC 5.1.3.9
   N-Acetyl-D-glucosamine 6-phosphate <=> N-Acetyl-D-mannosamine 6-phosphate  (cytosol)
   Genes: Latilactobacillus_sakei_ELA214065__testmultiplegenomes.RAST.CDS.296

5. UDP N acetylmuramate NADP plus oxidoreductase, EC 1.1.1.158, 1.3.1.98
   NADP+ + UDP-N-acetylmuramate <=> H+ + UDP-N-acetyl-3-O-(1-carboxyvinyl)-D-glucosamine + NADPH  (cytosol)
   Genes: Latilactobacillus_sakei_ELA214065__testmultiplegenomes.RAST.CDS.1343

6. Acetyl CoA D glucosamine 1 phosphate N acetyltransferase, EC 2.3.1.157
   Acetyl-CoA + D-Glucosamine 1-phosphate => H+ + CoA + N-Acetyl-D-glucosamine 1-phosphate  (cytosol)
   Genes: Latilactobacillus_sakei_ELA214065__testmultiplegenomes.RAST.CDS.292 and Latilactobacillus_sakei_ELA214065__testmultiplegenomes.RAST.CDS.292

7. UTP N acetyl alpha D glucosamine 1 phosphate uridylyltransferase, EC 2.7.7.23
   UTP + N-Acetyl-D-glucosamine 1-phosphate => Diphosphate + UDP-N-acetyl-D-glucosamine  (cytosol)
   Genes: Latilactobacillus_sakei_ELA214065__testmultiplegenomes.RAST.CDS.292 and Latilactobacillus_sakei_ELA214065__testmultiplegenomes.RAST.CDS.292

8. UDP N acetyl D glucosamine 2 epimerase, EC 3.2.1.183, 5.1.3.14
   H2O + UDP-N-acetyl-D-glucosamine => UDP + N-Acetyl-D-mannosamine  (cytosol)
   Genes: Latilactobacillus_sakei_ELA214065__testmultiplegenomes.RAST.CDS.1533

9. ATP N acyl D mannosamine 6 phosphotransferase, EC 2.7.1.60
   ATP + N-Acetyl-D-mannosamine => H+ + ADP + N-Acetyl-D-mannosamine 6-phosphate  (cytosol)
   Genes: Latilactobacillus_sakei_ELA214065__testmultiplegenomes.RAST.CDS.1707 or Latilactobacillus_sakei_ELA214065__testmultiplegenomes.RAST.CDS.307

10. UDP N acetyl D glucosamine 2 epimerase, EC 5.1.3.14
   UDP-N-acetyl-D-glucosamine <=> UDP-N-acetyl-D-mannosamine  (cytosol)
   Genes: Latilactobacillus_sakei_ELA214065__testmultiplegenomes.RAST.CDS.1533

11. Phosphoenolpyruvate UDP N acetyl D glucosamine 1 carboxyvinyl transferase, EC 2.5.1.7
   Phosphoenolpyruvate + UDP-N-acetyl-D-glucosamine => Phosphate + UDP-N-acetyl-3-O-(1-carboxyvinyl)-D-glucosamine  (cytosol)
   Genes: Latilactobacillus_sakei_ELA214065__testmultiplegenomes.RAST.CDS.1137 or Latilactobacillus_sakei_ELA214065__testmultiplegenomes.RAST.CDS.309